AGORA2 Bacillus cereus HuA4 10: ROS detoxification
Organism: Bacillus cereus HuA4 10
3 reactions and 20 genes.

reaction | equation | compartment | EC | gene rule | PMID
SPODM: Superoxide Dismutase | 2 H+ + 2 superoxide → Hydrogen peroxide + O2 | cytosol | 1.15.1.1 | (IGC_RS00590 or IGC_RS06335) or IGC_RS19905 or IGC_RS03045 | -
THIORDXi: hydrogen peroxide reductase (thioredoxin) | Hydrogen peroxide + Reduced thioredoxin → 2 H2O + Oxidized thioredoxin | cytosol | 1.11.1.7 | WP_002149546.1 or WP_002150463.1 or IGC_RS02650 or IGC_RS16620 or IGC_RS26600 or WP_002148362.1 or IGC_RS20310 or WP_002204548.1 or WP_002150885.1 or IGC_RS23285 or IGC_RS05010 | -
r0010: Hydrogen-Peroxide:Hydrogen-Peroxide Oxidoreductase Ec:1.11.1.6 | 2 Hydrogen peroxide → 2 H2O + O2 | cytosol | 1.11.1.6 | (WP_002147007.1 or IGC_RS21490 or IGC_RS12385 or WP_002149880.1 or IGC_RS03745) or (IGC_RS12385 or IGC_RS03745 or WP_002149880.1 or IGC_RS21490 or WP_002147007.1) | -